De Novo Triacylglycerol Biosynthesis TG(8:0/i-12:0/19:0) (SMP0037525, PW038428)

Organism: Homo sapiens
Category: Metabolic

Summary
A triglyceride (TG, triacylglycerol, TAG, or triacylglyceride) is an ester derived from glycerol and three fatty acids. Triglycerides are the main constituents of body fat in humans and other animals, as well as vegetable fat. They are also present in the blood to enable the bidirectional transference of adipose fat and blood glucose from the liver, and are a major component of human skin oils. (Wikipedia) De novo biosynthesis of triglycerides is also known as the phosphatidic acid pathway, and it is mainly associated with the liver and adipose tissue. All membrane-localized enzymes are coloured dark green in the image. First, dihydroxyacetone phosphate (or glycerone phosphate) from glycolysis is used by the cytosolic enzyme glycerol-3-phosphate dehydrogenase [NAD(+)] to synthesize sn-glycerol 3-phosphate. Second, the mitochondrial outer membrane enzyme glycerol-3-phosphate acyltransferase esterifies an acyl-group to the sn-1 position of sn-glycerol 3-phosphate to form 1-acyl-sn-glycerol 3-phosphate (lysophosphatidic acid or LPA). The next three steps are localized to the endoplasmic reticulum membrane. The enzyme 1-acyl-sn-glycerol-3-phosphate acyltransferase converts LPA into phosphatidic acid (1,2-diacyl-sn-glycerol 3-phosphate) by esterifying an acyl-group to the sn-2 position of the glycerol backbone. Next, magnesium-dependent phosphatidate phosphatase catalyzes the conversion of phosphatidic acid into diacylglycerol. Last, the enzyme diacylglycerol O-acyltransferase synthesizes triacylglycerol from diacylglycerol and a fatty acyl-CoA.

Reactions
1. NADH + Dihydroxyacetone phosphate + Hydrogen Ion => NAD + Glycerol 3-phosphate; catalyst: Glycerol-3-phosphate dehydrogenase [NAD(+)], cytoplasmic (GPD1)
2. Octanoyl-CoA + Glycerol 3-phosphate => Coenzyme A + LPA(8:0/0:0); catalyst: Glycerol-3-phosphate acyltransferase 1, mitochondrial (GPAM)
3. LPA(8:0/0:0) + Isododecanoyl-CoA => Coenzyme A + PA(8:0/i-12:0); catalyst: 1-acyl-sn-glycerol-3-phosphate acyltransferase alpha (AGPAT1)
4. Water + PA(8:0/i-12:0) => DG(8:0/i-12:0/0:0) + Phosphate; catalyst: Phosphatidate phosphatase LPIN1 (LPIN1)
5. Nonadecanoyl-CoA + DG(8:0/i-12:0/0:0) => Coenzyme A + TG(8:0/i-12:0/19:0); catalyst: Diacylglycerol O-acyltransferase 1 (DGAT1)

Linked pathways
Glycolysis via Dihydroxyacetone phosphate

Proteins
Glycerol-3-phosphate acyltransferase 1, mitochondrial (GPAM, Q9HCL2); Glycerol-3-phosphate dehydrogenase [NAD(+)], cytoplasmic (GPD1, P21695); 1-acyl-sn-glycerol-3-phosphate acyltransferase alpha (AGPAT1, Q99943); Diacylglycerol O-acyltransferase 1 (DGAT1, O75907); Phosphatidate phosphatase LPIN1 (LPIN1, Q14693)

Metabolites
Coenzyme A; DG(8:0/i-12:0/0:0); Dihydroxyacetone phosphate; Glycerol 3-phosphate; Hydrogen Ion; Isododecanoyl-CoA; LPA(8:0/0:0); NAD; NADH; Nonadecanoyl-CoA; Octanoyl-CoA; PA(8:0/i-12:0); Phosphate; TG(8:0/i-12:0/19:0); Water

References
PMID 18238778, PMID 21873652, PMID 16214399, PMID 8944226, PMID 24549054, PMID 7772607, PMID 14702039, PMID 17974005